One subsystem of blankName (saracardoso/Metabolic_Models), a genome-scale metabolic model of Homo sapiens: 6 reactions and 3 genes.

- H2O + thiamin-PP → H+ + Pi + thiamin-P in the mitochondria. MAR08744, encoded by NTPCR.
- ATP + thiamin → AMP + H+ + thiamin-PP in the cytosol. MAR04204 (EC 2.7.6.2), encoded by TPK1.
- ATP + thiamin-PP → ADP + thiamin-PPP in the cytosol. MAR04206 (EC 2.7.6.2), encoded by TPK1.
- H2O + thiamin-PPP → H+ + Pi + thiamin-PP in the cytosol. MAR04207 (EC 3.6.1.28), encoded by THTPA.
- H2O + thiamin-PP → H+ + Pi + thiamin-P in the cytosol. MAR04208 (EC 3.6.1.15), encoded by NTPCR.
- H2O + thiamin-P → Pi + thiamin in the cytosol. MAR08748, no gene assigned.

Subsystem: Thiamine metabolism